Zm_model_may_16_anaerobic_GF_2026_isobutanol (nnguyen3/Zmobilis-OptKnock): Histidine Metabolism
Organism: Zymomonas mobilis subsp. mobilis ZM4 = ATCC 31821
10 reactions and 14 genes.

1. Phosphoribosylpyrophosphate synthetase (PRPPS), EC 2.7.6.1
   Alpha-D-Ribose 5-phosphate + ATP <=> H+ + 5-Phospho-alpha-D-ribose 1-diphosphate + AMP  (cytosol)
   Genes: ZMO1_ZMO1519

2. ATP phosphoribosyltransferase (ATPPRT), EC 2.4.2.17
   ATP + 5-Phospho-alpha-D-ribose 1-diphosphate => 1-(5-Phosphoribosyl)-ATP + Diphosphate  (cytosol)
   Genes: ZMO1_ZMO1550

3. Phosphoribosyl-ATP pyrophosphatase (PRATPP), EC 3.6.1.31
   1-(5-Phosphoribosyl)-ATP + H2O => 1-(5-Phosphoribosyl)-AMP + H+ + Diphosphate  (cytosol)
   Genes: ZMO1_ZMO1499 or ZMO1_ZMO1152

4. Phosphoribosyl-AMP cyclohydrolase (PRAMPC), EC 3.5.4.19
   1-(5-Phosphoribosyl)-AMP + H2O => 1-(5-Phosphoribosyl)-5-[(5-phosphoribosylamino)methylideneamino]imidazole-4-carboxamide  (cytosol)
   Genes: ZMO1_ZMO1178

5. 1-(5-phosphoribosyl)-5-[(5-phosphoribosylamino)methylideneamino)imidazole-4-carboxamide isomerase (PRMICI), EC 5.3.1.16
   1-(5-Phosphoribosyl)-5-[(5-phosphoribosylamino)methylideneamino]imidazole-4-carboxamide <=> 5-[(5-phospho-1-deoxyribulos-1-ylamino)methylideneamino]-1-(5-phosphoribosyl)imidazole-4-carboxamide  (cytosol)
   Genes: ZMO1_ZMO1500 or ZMO1_ZMO1501

6. Imidazole-glycerol-3-phosphate synthase (IG3PS), EC 2.4.2.-, 4.1.3.-, 4.3.2.
   L-Glutamine + 5-[(5-phospho-1-deoxyribulos-1-ylamino)methylideneamino]-1-(5-phosphoribosyl)imidazole-4-carboxamide => H+ + 5-Amino-1-(5-Phospho-D-ribosyl)imidazole-4-carboxamide + D-erythro-1-(Imidazol-4-yl)glycerol 3-phosphate + L-Glutamate  (cytosol)
   Genes: ZMO1_ZMO1502 and ZMO1_ZMO1500

7. Imidazoleglycerol-phosphate dehydratase (IGPDH), EC 4.2.1.19
   D-erythro-1-(Imidazol-4-yl)glycerol 3-phosphate => 3-(Imidazol-4-yl)-2-oxopropyl phosphate + H2O  (cytosol)
   Genes: ZMO1_ZMO1503

8. Histidinol-phosphate transaminase (HSTPT), EC 2.6.1.9
   L-Glutamate + 3-(Imidazol-4-yl)-2-oxopropyl phosphate => 2-Oxoglutarate + L-Histidinol phosphate  (cytosol)
   Genes: ZMO1_ZMO0002 or ZMO1_ZMO0421 or ZMO1_ZMO1727 or ZMO1_ZMO1950

9. Histidinol-phosphatase (HISTP), EC 3.1.3.15
   L-Histidinol phosphate + H2O => Phosphate + L-Histidinol  (cytosol)
   Genes: ZMO1_ZMO1503

10. Histidinol dehydrogenase (HISTD), EC 1.1.1.23
   2 Nicotinamide adenine dinucleotide + H2O + L-Histidinol => 3 H+ + L-Histidine + 2 Nicotinamide adenine dinucleotide - reduced  (cytosol)
   Genes: ZMO1_ZMO1551

Genes: ZMO1_ZMO1550, ZMO1_ZMO1551, ZMO1_ZMO1503, ZMO1_ZMO1519, ZMO1_ZMO1499, ZMO1_ZMO1152, ZMO1_ZMO1500, ZMO1_ZMO1501, ZMO1_ZMO1178, ZMO1_ZMO0002, ZMO1_ZMO0421, ZMO1_ZMO1727, ZMO1_ZMO1950, ZMO1_ZMO1502